Pathway: Alanine, aspartate and glutamate metabolism - Xylella fastidiosa MUL0034
KEGG pathway xfl00250
Organism: Xylella fastidiosa MUL0034 (Prokaryotes > Bacteria > other Gammaproteobacteria > Xylella)
Derived from the reference map by orthology, which does not show that the pathway is active here.
Only part of this genome's gene assignments is listed here.
Class: Metabolism > Amino acid metabolism

[Reactions]
- L-Glutamate <=> Ammonia + 2-Oxoglutarate. L-Glutamate + NAD+ + H2O <=> 2-Oxoglutarate + Ammonia + NADH + H+ (R00243, EC 1.4.1.2). Catalysed by glutamate dehydrogenase: P303_03900.
- L-Glutamate <=> Ammonia + 2-Oxoglutarate. L-Glutamate + NADP+ + H2O <=> 2-Oxoglutarate + Ammonia + NADPH + H+ (R00248, EC 1.4.1.13). Catalysed by glutamate synthase (NADPH) large chain: gltB (P303_12190); glutamate synthase (NADPH) small chain: P303_12195.
- L-Glutamine + 2-Oxoglutarate => L-Glutamate. 2 L-Glutamate + NADP+ <=> L-Glutamine + 2-Oxoglutarate + NADPH + H+ (R00114, EC 1.4.1.13). Catalysed by glutamate synthase (NADPH) large chain: gltB; glutamate synthase (NADPH) small chain: P303_12195.
- L-Glutamate => L-Glutamine. ATP + L-Glutamate + Ammonia <=> ADP + Orthophosphate + L-Glutamine (R00253, EC 6.3.1.2). Catalysed by glutamine synthetase: glnA (P303_05055).
- L-Glutamine => Ammonia + L-Glutamate. L-Glutamine + H2O <=> L-Glutamate + Ammonia (R00256, EC 6.3.5.5). Catalysed by carbamoyl-phosphate synthase large subunit: carB (P303_01465); carbamoyl-phosphate synthase small subunit: P303_01460.
- L-Glutamine => Carbamoyl phosphate. 2 ATP + L-Glutamine + HCO3- + H2O <=> 2 ADP + Orthophosphate + L-Glutamate + Carbamoyl phosphate (R00575, EC 6.3.5.5). Catalysed by carbamoyl-phosphate synthase large subunit: carB; carbamoyl-phosphate synthase small subunit: P303_01460.
- 2-Oxoglutaramate => 2-Oxoglutarate. 2-Oxoglutaramate + H2O <=> 2-Oxoglutarate + Ammonia (R00269, EC 3.5.1.3). Catalysed by omega-amidase: P303_07105.
- L-Glutamine => D-Glucosamine 6-phosphate. L-Glutamine + D-Fructose 6-phosphate <=> L-Glutamate + D-Glucosamine 6-phosphate (R00768, EC 2.6.1.16). Catalysed by glutamine---fructose-6-phosphate transaminase (isomerizing): P303_03345, P303_11360.
- L-Glutamine => 5-Phosphoribosylamine. 5-Phosphoribosylamine + Diphosphate + L-Glutamate <=> L-Glutamine + 5-Phospho-alpha-D-ribose 1-diphosphate + H2O (R01072, EC 2.4.2.14). Catalysed by amidophosphoribosyltransferase: P303_04440.
- L-Alanine <=> Pyruvate. L-Alanine + 2-Oxoglutarate <=> Pyruvate + L-Glutamate (R00258, EC 2.6.1.2). Catalysed by alanine-synthesizing transaminase: P303_06795.
- 2-Oxosuccinamate => Oxaloacetate. 2-Oxosuccinamate + H2O <=> Oxaloacetate + Ammonia (R00348, EC 3.5.1.3). Catalysed by omega-amidase: P303_07105.
- L-Asparagine => L-Aspartate. L-Asparagine + H2O <=> L-Aspartate + Ammonia (R00485, EC 3.5.1.1). Catalysed by L-asparaginase: P303_01405.
- L-Aspartate <=> L-Asparagine. ATP + L-Aspartate + L-Glutamine + H2O <=> AMP + Diphosphate + L-Asparagine + L-Glutamate (R00578, EC 6.3.5.4). Catalysed by asparagine synthase (glutamine-hydrolysing): asnB (P303_11475).
- L-Aspartate => N6-(1,2-Dicarboxyethyl)-AMP. GTP + IMP + L-Aspartate <=> GDP + Orthophosphate + N6-(1,2-Dicarboxyethyl)-AMP (R01135, EC 6.3.4.4). Catalysed by adenylosuccinate synthase: P303_08215.
- N6-(1,2-Dicarboxyethyl)-AMP => Fumarate. N6-(1,2-Dicarboxyethyl)-AMP <=> Fumarate + AMP (R01083, EC 4.3.2.2). Catalysed by adenylosuccinate lyase: P303_03780.
- L-Aspartate => N-Carbamoyl-L-aspartate. Carbamoyl phosphate + L-Aspartate <=> Orthophosphate + N-Carbamoyl-L-aspartate (R01397, EC 2.1.3.2). Catalysed by aspartate carbamoyltransferase catalytic subunit: pyrB (P303_06045).
- L-Aspartate => N-(L-Arginino)succinate. ATP + L-Citrulline + L-Aspartate <=> AMP + Diphosphate + N-(L-Arginino)succinate (R01954, EC 6.3.4.5). Catalysed by argininosuccinate synthase: P303_00890.
- N-(L-Arginino)succinate => Fumarate. N-(L-Arginino)succinate <=> Fumarate + L-Arginine (R01086, EC 4.3.2.1). Catalysed by argininosuccinate lyase: P303_00910.
